AGORA2 Salmonella enterica subsp enterica serovar Agona str 49 E 09: Citric acid cycle
Organism: Salmonella enterica subsp enterica serovar Agona str 49 E 09
23 reactions and 39 genes.

- Citrate <=> cis-Aconitate + H2O in the cytosol. aconitase (half-reaction A, Citrate hydro-lyase) (EC 4.2.1.3), encoded by SA49_RS13980 or (SA49_RS17635 and (SA49_RS17635 or WP_000099463.1)).
- cis-Aconitate + H2O <=> Isocitrate in the cytosol. aconitase (half-reaction B, Isocitrate hydro-lyase) (EC 4.2.1.3), encoded by SA49_RS13980 or (SA49_RS17635 and (SA49_RS17635 or WP_000099463.1)).
- Isocitrate + NAD+ => 2-Oxoglutarate + CO2 + NADH in the cytosol. isocitrate dehydrogenase NAD irreversible, no gene assigned.
- 2-Oxoglutarate + H+ + Thiamine diphosphate => 3-Carboxy-1-hydroxypropyl-ThPP + CO2 in the cytosol. 2-oxoglutarate dehydrogenase (EC 1.2.4.2), encoded by 1265625.3.1557_13.peg or 1265625.3.2921_12.peg or 1265625.3.2922_11.peg.
- 3-Carboxy-1-hydroxypropyl-ThPP + lipoamide <=> S-Succinyldihydrolipoamide + Thiamine diphosphate in the cytosol. 3-Carboxy-1-hydroxypropyl-ThPP:lipoamide (EC 1.2.4.2), encoded by 1265625.3.1557_13.peg or 1265625.3.2921_12.peg or 1265625.3.2922_11.peg.
- Isocitrate + NADP+ => 2-Oxoglutarate + CO2 + NADPH in the cytosol. Isocitrate Dehydrogenase (NADP) (EC 1.1.1.42), encoded by 1265625.3.1790_7.peg.
- Isocitrate => glyoxylate + Succinate in the cytosol. Isocitrate lyase (EC 4.1.3.1), encoded by 1265625.3.3680_41.peg.
- FAD + Succinate => FADH2 + Fumarate in the cytosol. succinate dehydrogenase, no gene assigned.
- Fumarate + Menaquinol 8 => Menaquinone 8 + Succinate in the cytosol. fumarate reductase (EC 1.3.99.1), encoded by 1265625.3.3274_26.peg or 1265625.3.3275_24.peg or 1265625.3.3277_22.peg.
- Menaquinone 8 + Succinate => Fumarate + Menaquinol 8 in the cytosol. succinate dehydrogenase (irreversible) (menaquinone8), encoded by 1265625.3.2925_33.peg or 1265625.3.2926_29.peg.
- 2-Demethylmenaquinol 8 + Fumarate => 2-Demethylmenaquinone 8 + Succinate in the cytosol. fumarate reductase (EC 1.3.99.1), encoded by 1265625.3.3274_26.peg or 1265625.3.3275_24.peg or 1265625.3.3277_22.peg.
- Ubiquinone-8 + Succinate => Fumarate + Ubiquinol-8 in the cytosol. succinate dehydrogenase (irreversible) (EC 1.3.5.2), encoded by 1265625.3.2925_33.peg or 1265625.3.2926_29.peg.
- Fumarate + Ubiquinol-8 => Ubiquinone-8 + Succinate in the cytosol. fumarate reductase (EC 1.3.99.1), no gene assigned.
- ATP + CoA + Succinate <=> ADP + phosphate + Succinyl-CoA in the cytosol. succinyl-CoA synthetase (ADP-forming) (EC 6.2.1.5), encoded by 1265625.3.2919_20.peg or 1265625.3.2920_21.peg.
- dihydrolipoamide + Succinyl-CoA => S-Succinyldihydrolipoamide + CoA in the cytosol. succinyl-CoA:enzyme N6-(dihydrolipoyl)lysine S-succinyltransferase, irreversible, encoded by 1265625.3.1557_13.peg or 1265625.3.2921_12.peg or 1265625.3.2922_11.peg.
- Fumarate + H2O <=> L-malate in the cytosol. Fumarase (EC 4.2.1.2), encoded by 1265625.3.2735_35.peg or 1265625.3.32_36.peg or 1265625.3.3260_36.peg or 1265625.3.33_34.peg.
- L-malate + NAD+ <=> H+ + NADH + Oxaloacetate in the cytosol. Malate Dehydrogenase (EC 1.1.1.299, 1.1.1.37), encoded by 1265625.3.3004_38.peg.
- ITP(3-) + Oxaloacetate => CO2 + IDP(3-) + Phosphoenolpyruvate in the cytosol. ITP oxaloacetate carboxy lyase adding ITP phosphoenolpyruvate forming, irreversible, encoded by SA49_RS19565 or WP_006494236.1.
- Citrate + CoA + H+ <=> Acetyl-CoA + H2O + Oxaloacetate in the cytosol. Oxaloacetate synthase, reversible (EC 2.3.3.1, 2.3.3.3, 4.1.3.7), encoded by 1265625.3.2927.peg.
- ATP + Oxaloacetate => ADP + CO2 + Phosphoenolpyruvate in the cytosol. phosphoenolpyruvate carboxykinase (EC 4.1.1.49), encoded by SA49_RS11240.
- L-malate + NAD+ => CO2 + NADH + Pyruvate in the cytosol. malic enzyme (NAD) (EC 1.1.1.38), encoded by WP_000450515.1 or SA49_RS16910.
- Citrate => Acetate + Oxaloacetate in the cytosol. Citrate Lyase (EC 4.1.3.6), encoded by (SA49_RS13495 or SA49_RS10975) or (SA49_RS13500 or SA49_RS10970) or (SA49_RS10980 or SA49_RS13490).
- FADH2 + Ubiquinone-8 <=> FAD + Ubiquinol-8 in the cytosol. succinate dehyrdogenase (EC 1.3.99.1), encoded by ((SA49_RS20075 or SA49_RS21700) and (WP_000775561.1 or SA49_RS20080 or SA49_RS21705)) or SA49_RS20090 or SA49_RS20085.

Genes: 1265625.3.1557_13.peg, 1265625.3.2921_12.peg, 1265625.3.2922_11.peg, SA49_RS13980, SA49_RS17635, WP_000099463.1, SA49_RS13495, SA49_RS10975, SA49_RS13500, SA49_RS10970, SA49_RS10980, SA49_RS13490, 1265625.3.3274_26.peg, 1265625.3.3275_24.peg, 1265625.3.3277_22.peg, 1265625.3.2735_35.peg, 1265625.3.32_36.peg, 1265625.3.3260_36.peg, 1265625.3.33_34.peg, 1265625.3.1790_7.peg, 1265625.3.3680_41.peg, 1265625.3.3004_38.peg, WP_000450515.1, SA49_RS16910, SA49_RS19565, WP_006494236.1, 1265625.3.2927.peg, SA49_RS11240, SA49_RS20075, SA49_RS21700, WP_000775561.1, SA49_RS20080, SA49_RS21705, SA49_RS20090, SA49_RS20085, 1265625.3.2925_33.peg, 1265625.3.2926_29.peg, 1265625.3.2919_20.peg, 1265625.3.2920_21.peg